1D-myo-inositol hexakisphosphate biosynthesis I (from Ins(1,4,5)P3) in an organism or community that the file does not name
Subsystem of Mergem of draft translated to metanetx (mergem v1.1.0) (natJimenez/eukaryo_methods), a genome-scale metabolic model of an organism or community that the file does not name. It holds 5 reactions and 4 genes.
The model file names no subsystems; reactions are grouped by the subsystem or pathway that their identifiers have in BiGG, VMH, KEGG or MetaCyc, so a group may be only a fragment of its pathway.

- D-myo-inositol (1,4,5)-trisphosphate + ATP → H+ + D-myo-inositol (1,3,4,5)-tetrakisphosphate + ADP in the cytosol. inositol 1,4,5-trisphosphate 3-kinase, encoded by gp_EGV__NINE____TWO____TWO____FOUR____NINE______FOUR____SIX______ONE__ or gp_EGW__ONE____ONE____ONE____EIGHT____FOUR______FOUR____SIX______ONE__ or gp_EGV__NINE____SEVEN____TWO____SIX____ONE______FOUR____SIX______ONE__.
- D-myo-inositol (1,3,4,5)-tetrakisphosphate + ATP → H+ + D-myo-inositol 1,3,4,5,6-pentakisphosphate + ADP in the cytosol. inositol-1,3,4,5-tetrakisphosphate 6-kinase, encoded by gp_EGV__NINE____TWO____TWO____FOUR____NINE______FOUR____SIX______ONE__.
- D-myo-inositol 1,3,4,5,6-pentakisphosphate + ATP → H+ + phytate + ADP in the cytosol. inositol-1,3,4,5,6-pentakisphosphate 2-kinase, encoded by gp_EGV__NINE____NINE____EIGHT____ZERO____FIVE______FOUR____SIX______ONE__.
- D-myo-inositol (1,4,5)-trisphosphate + ATP → H+ + D-myo-inositol (1,4,5,6)-tetrakisphosphate + ADP in the cytosol. myo-inositol-1,4,5-trisphosphate 6-kinase, encoded by gp_EGV__NINE____TWO____TWO____FOUR____NINE______FOUR____SIX______ONE__.
- D-myo-inositol (1,4,5,6)-tetrakisphosphate + ATP → H+ + D-myo-inositol 1,3,4,5,6-pentakisphosphate + ADP in the cytosol. myo-inositol (1,4,5,6)-tetrakisphosphate 3-phosphatase, encoded by gp_EGV__NINE____TWO____TWO____FOUR____NINE______FOUR____SIX______ONE__.

Genes: gp_EGV__NINE____TWO____TWO____FOUR____NINE______FOUR____SIX______ONE__, gp_EGW__ONE____ONE____ONE____EIGHT____FOUR______FOUR____SIX______ONE__, gp_EGV__NINE____SEVEN____TWO____SIX____ONE______FOUR____SIX______ONE__, gp_EGV__NINE____NINE____EIGHT____ZERO____FIVE______FOUR____SIX______ONE__